Fatty acid synthesis in Bacillus cereus MC118
Subsystem of AGORA2 Bacillus cereus MC118, a genome-scale metabolic model of Bacillus cereus MC118, version 2.01. It holds 128 reactions and 44 genes.

- 2-methylpropionyl-ACP,isobutyryl-ACP + H+ + Malonyl-[acyl-carrier protein] → 4-methyl-3-oxo-pentanoyl-ACP + acyl carrier protein + CO2 in the cytosol. 2-methylpropionyl-ACPmalonyl-[acyl-carrier-protein] C-acyltransferase (decarboxylating) (EC 2.3.1.41), encoded by (II1_RS09570 or II1_RS20860) and (II1_RS20865 or II1_RS20395 or II1_RS20400). MetaNetX MNXR47568.
- 4-methyl-3-oxo-pentanoyl-ACP + H+ + NADPH ⇌ 4-methyl-3-hydroxy-pentanoyl-ACP + NADP+ in the cytosol. 4-methyl-3-oxo-pentanoyl-ACPNADP+ oxidoreductase (EC 1.1.1.100), encoded by II1_RS21925 or II1_RS15800 or II1_RS17040 or II1_RS02725 or II1_RS09710 or II1_RS08970 or II1_RS19350. MetaNetX MNXR27684.
- 3-methylbutanoyl-ACP,isovaleryl-ACP + H+ + Malonyl-[acyl-carrier protein] → 5-methyl-3-oxo-hexanoyl-ACP + acyl carrier protein + CO2 in the cytosol. 3-methylbutanoyl-ACPmalonyl-[acyl-carrier-protein] C-acyltransferase (decarboxylating) (EC 2.3.1.41), encoded by (II1_RS09570 or II1_RS20860) and (II1_RS20395 or II1_RS20865 or II1_RS20400). MetaNetX MNXR47561.
- 5-methyl-3-oxo-hexanoyl-ACP + H+ + NADPH ⇌ 5-methyl-3-hydroxy-hexanoyl-ACP + NADP+ in the cytosol. 5-methyl-3-oxo-hexanoyl-ACPNADP+ oxidoreductase (EC 1.1.1.100), encoded by II1_RS02725 or II1_RS21925 or II1_RS17040 or II1_RS15800 or II1_RS08970 or II1_RS19350 or II1_RS09710. MetaNetX MNXR27659.
- 5-methyl-3-hydroxy-hexanoyl-ACP → 5-methyl-trans-hex-2-enoyl-ACP + H2O in the cytosol. 5-methyl-3-hydroxy-hexanoyl-ACP hydro-lyase (EC 4.2.1.59), no gene assigned. MetaNetX MNXR27660.
- 5-methyl-trans-hex-2-enoyl-ACP + H+ + NADH → 5-methyl-hexanoyl-ACP + NAD+ in the cytosol. 5-methyl-trans-hex-2-enoyl-ACPNAD+ oxidoreductase (A-specific) (EC 1.3.1.9), encoded by II1_RS12380. MetaNetX MNXR27713.
- 5-methyl-hexanoyl-ACP + H+ + Malonyl-[acyl-carrier protein] → 7-methyl-3-oxo-octanoyl-ACP + acyl carrier protein + CO2 in the cytosol. 5-methyl-hexanoyl-ACPmalonyl-[acyl-carrier-protein] C-acyltransferase (decarboxylating) (EC 2.3.1.41), encoded by (II1_RS09570 or II1_RS20860) and (II1_RS20400 or II1_RS20395 or II1_RS20865). MetaNetX MNXR47562.
- 7-methyl-3-oxo-octanoyl-ACP + H+ + NADPH ⇌ 7-methyl-3-hydroxy-octanoyl-ACP + NADP+ in the cytosol. 7-methyl-3-oxo-octanoyl-ACPNADP+ oxidoreductase (EC 1.1.1.100), encoded by II1_RS19350 or II1_RS08970 or II1_RS09710 or II1_RS02725 or II1_RS15800 or II1_RS17040 or II1_RS21925. MetaNetX MNXR27663.
- 7-methyl-3-hydroxy-octanoyl-ACP → 7-methyl-trans-oct-2-enoyl-ACP + H2O in the cytosol. 7-methyl-3-hydroxy-octanoyl-ACP hydro-lyase (EC 4.2.1.59), no gene assigned. MetaNetX MNXR27664.
- 7-methyl-trans-oct-2-enoyl-ACP + H+ + NADH → 7-methyl-octanoyl-ACP + NAD+ in the cytosol. 7-methyl-trans-oct-2-enoyl-ACPNAD+ oxidoreductase (A-specific) (EC 1.3.1.9), encoded by II1_RS12380. MetaNetX MNXR27714.
- 7-methyl-octanoyl-ACP + H+ + Malonyl-[acyl-carrier protein] → 9-methyl-3-oxo-decanoyl-ACP + acyl carrier protein + CO2 in the cytosol. 7-methyl-octanoyl-ACPmalonyl-[acyl-carrier-protein] C-acyltransferase (decarboxylating) (EC 2.3.1.41), encoded by (II1_RS09570 or II1_RS20860) and (II1_RS20400 or II1_RS20395 or II1_RS20865). MetaNetX MNXR47563.
- 9-methyl-3-oxo-decanoyl-ACP + H+ + NADPH ⇌ 9-methyl-3-hydroxy-decanoyl-ACP + NADP+ in the cytosol. 9-methyl-3-oxo-decanoyl-ACPNADP+ oxidoreductase (EC 1.1.1.100), encoded by II1_RS15800 or II1_RS17040 or II1_RS21925 or II1_RS02725 or II1_RS09710 or II1_RS19350 or II1_RS08970. MetaNetX MNXR27667.
- 9-methyl-3-hydroxy-decanoyl-ACP → 9-methyl-trans-dec-2-enoyl-ACP + H2O in the cytosol. 9-methyl-3-hydroxy-decanoyl-ACP hydro-lyase (EC 4.2.1.59), no gene assigned. MetaNetX MNXR27668.
- 9-methyl-trans-dec-2-enoyl-ACP + H+ + NADH → 9-methyl-decanoyl-ACP + NAD+ in the cytosol. 9-methyl-trans-dec-2-enoyl-ACPNAD+ oxidoreductase (A-specific) (EC 1.3.1.9), encoded by II1_RS12380. MetaNetX MNXR27715.
- 9-methyl-decanoyl-ACP + H+ + Malonyl-[acyl-carrier protein] → 11-methyl-3-oxo-dodecanoyl-ACP + acyl carrier protein + CO2 in the cytosol. 9-methyl-decanoyl-ACPmalonyl-[acyl-carrier-protein] C-acyltransferase (decarboxylating) (EC 2.3.1.41), encoded by (II1_RS20400 or II1_RS20395 or II1_RS20865) and (II1_RS09570 or II1_RS20860). MetaNetX MNXR47564.
- 11-methyl-3-oxo-dodecanoyl-ACP + H+ + NADPH ⇌ 11-methyl-3-hydroxy-dodecanoyl-ACP + NADP+ in the cytosol. 11-methyl-3-oxo-dodecanoyl-ACPNADP+ oxidoreductase (EC 1.1.1.100), encoded by II1_RS09710 or II1_RS19350 or II1_RS08970 or II1_RS17040 or II1_RS15800 or II1_RS21925 or II1_RS02725. MetaNetX MNXR27671.
- 11-methyl-3-hydroxy-dodecanoyl-ACP → 11-methyl-trans-dodec-2-enoyl-ACP + H2O in the cytosol. 11-methyl-3-hydroxy-dodecanoyl-ACP hydro-lyase (EC 4.2.1.59), no gene assigned. MetaNetX MNXR27672.
- 11-methyl-trans-dodec-2-enoyl-ACP + H+ + NADH → 11-methyl-dodecanoyl-ACP + NAD+ in the cytosol. 11-methyl-trans-dodec-2-enoyl-ACPNAD+ oxidoreductase (A-specific) (EC 1.3.1.9), encoded by II1_RS12380. MetaNetX MNXR27716.
- 11-methyl-dodecanoyl-ACP + H+ + Malonyl-[acyl-carrier protein] → 13-methyl-3-oxo-tetra-decanoyl-ACP + acyl carrier protein + CO2 in the cytosol. 11-methyl-dodecanoyl-ACPmalonyl-[acyl-carrier-protein] C-acyltransferase (decarboxylating) (EC 2.3.1.41), encoded by (II1_RS20860 or II1_RS09570) and (II1_RS20865 or II1_RS20395 or II1_RS20400). MetaNetX MNXR47565.
- 13-methyl-3-oxo-tetra-decanoyl-ACP + H+ + NADPH ⇌ 13-methyl-3-hydroxy-tetra-decanoyl-ACP + NADP+ in the cytosol. 13-methyl-3-oxo-tetra-decanoyl-ACPNADP+ oxidoreductase (EC 1.1.1.100), encoded by II1_RS21925 or II1_RS15800 or II1_RS17040 or II1_RS02725 or II1_RS09710 or II1_RS08970 or II1_RS19350. MetaNetX MNXR27675.
- 13-methyl-3-hydroxy-tetra-decanoyl-ACP → 13-methyl-trans-tetra-dec-2-enoyl-ACP + H2O in the cytosol. 13-methyl-3-hydroxy-tetra-decanoyl-ACP hydro-lyase (EC 4.2.1.59), no gene assigned. MetaNetX MNXR27676.
- 13-methyl-trans-tetra-dec-2-enoyl-ACP + H+ + NADH → 13-methyl-tetra-decanoyl-ACP + NAD+ in the cytosol. 13-methyl-trans-tetra-dec-2-enoyl-ACPNAD+ oxidoreductase (A-specific) (EC 1.3.1.9), encoded by II1_RS12380. MetaNetX MNXR27717.
- 13-methyl-tetra-decanoyl-ACP + H+ + Malonyl-[acyl-carrier protein] → 15-methyl-3-oxo-hexa-decanoyl-ACP + acyl carrier protein + CO2 in the cytosol. 13-methyl-tetra-decanoyl-ACPmalonyl-[acyl-carrier-protein] C-acyltransferase (decarboxylating) (EC 2.3.1.41), encoded by (II1_RS20395 or II1_RS20865 or II1_RS20400) and (II1_RS09570 or II1_RS20860). MetaNetX MNXR47566.
- 15-methyl-3-oxo-hexa-decanoyl-ACP + H+ + NADPH ⇌ 15-methyl-3-hydroxy-hexa-decanoyl-ACP + NADP+ in the cytosol. 15-methyl-3-oxo-hexa-decanoyl-ACPNADP+ oxidoreductase (EC 1.1.1.100), encoded by II1_RS17040 or II1_RS15800 or II1_RS21925 or II1_RS02725 or II1_RS09710 or II1_RS19350 or II1_RS08970. MetaNetX MNXR27679.
- 15-methyl-3-hydroxy-hexa-decanoyl-ACP → 15-methyl-trans-hexa-dec-2-enoyl-ACP + H2O in the cytosol. 15-methyl-3-hydroxy-hexa-decanoyl-ACP hydro-lyase (EC 4.2.1.59), no gene assigned. MetaNetX MNXR27680.
- 15-methyl-trans-hexa-dec-2-enoyl-ACP + H+ + NADH → 15-methyl-hexa-decanoyl-ACP + NAD+ in the cytosol. 15-methyl-trans-hexa-dec-2-enoyl-ACPNAD+ oxidoreductase (A-specific) (EC 1.3.1.9), encoded by II1_RS12380. MetaNetX MNXR27718.
- 2-methylbutanoyl-ACP,2-methylbutyryl-ACP + H+ + Malonyl-[acyl-carrier protein] → 4-methyl-3-oxo-hexanoyl-ACP + acyl carrier protein + CO2 in the cytosol. 4-methyl-3-oxo-hexanoyl-ACPmalonyl-[acyl-carrier-protein] C-acyltransferase (decarboxylating) (EC 2.3.1.41), encoded by (II1_RS20860 or II1_RS09570) and (II1_RS20395 or II1_RS20865 or II1_RS20400). MetaNetX MNXR47554.
- 4-methyl-3-oxo-hexanoyl-ACP + H+ + NADPH ⇌ 4-methyl-3-hydroxy-hexanoyl-ACP + NADP+ in the cytosol. 4-methyl-3-oxo-hexanoyl-ACPNADP+ oxidoreductase (EC 1.1.1.100), encoded by II1_RS21925 or II1_RS17040 or II1_RS15800 or II1_RS02725 or II1_RS09710 or II1_RS08970 or II1_RS19350. MetaNetX MNXR27634.
- 4-methyl-3-hydroxy-hexanoyl-ACP → 4-methyl-trans-hex-2-enoyl-ACP + H2O in the cytosol. 4-methyl-3-hydroxy-hexanoyl-ACP hydro-lyase (EC 4.2.1.59), no gene assigned. MetaNetX MNXR27635.
- 4-methyl-trans-hex-2-enoyl-ACP + H+ + NADH → 4-methyl-hexanoyl-ACP + NAD+ in the cytosol. 4-methyl-trans-hex-2-enoyl-ACPNAD+ oxidoreductase (A-specific) (EC 1.3.1.9), encoded by II1_RS12380. MetaNetX MNXR27707.
- 4-methyl-hexanoyl-ACP + H+ + Malonyl-[acyl-carrier protein] → 6-methyl-3-oxo-octanoyl-ACP + acyl carrier protein + CO2 in the cytosol. 4-methyl-hexanoyl-ACPmalonyl-[acyl-carrier-protein] C-acyltransferase (decarboxylating) (EC 2.3.1.41), encoded by (II1_RS09570 or II1_RS20860) and (II1_RS20400 or II1_RS20865 or II1_RS20395). MetaNetX MNXR47555.
- 6-methyl-3-oxo-octanoyl-ACP + H+ + NADPH ⇌ 6-methyl-3-hydroxy-octanoyl-ACP + NADP+ in the cytosol. 6-methyl-3-oxo-octanoyl-ACPNADP+ oxidoreductase (EC 1.1.1.100), encoded by II1_RS08970 or II1_RS19350 or II1_RS09710 or II1_RS02725 or II1_RS21925 or II1_RS17040 or II1_RS15800. MetaNetX MNXR27638.
- 6-methyl-3-hydroxy-octanoyl-ACP → 6-methyl-trans-oct-2-enoyl-ACP + H2O in the cytosol. 6-methyl-3-hydroxy-octanoyl-ACP hydro-lyase (EC 4.2.1.59), no gene assigned. MetaNetX MNXR27639.
- 6-methyl-trans-oct-2-enoyl-ACP + H+ + NADH → 6-methyl-octanoyl-ACP + NAD+ in the cytosol. 6-methyl-trans-oct-2-enoyl-ACPNAD+ oxidoreductase (A-specific) (EC 1.3.1.9), encoded by II1_RS12380. MetaNetX MNXR27708.
- 6-methyl-octanoyl-ACP + H+ + Malonyl-[acyl-carrier protein] → 8-methyl-3-oxo-decanoyl-ACP + acyl carrier protein + CO2 in the cytosol. 6-methyl-octanoyl-ACPmalonyl-[acyl-carrier-protein] C-acyltransferase (decarboxylating) (EC 2.3.1.41), encoded by (II1_RS09570 or II1_RS20860) and (II1_RS20400 or II1_RS20395 or II1_RS20865). MetaNetX MNXR47556.
- 8-methyl-3-oxo-decanoyl-ACP + H+ + NADPH ⇌ 8-methyl-3-hydroxy-decanoyl-ACP + NADP+ in the cytosol. 8-methyl-3-oxo-decanoyl-ACPNADP+ oxidoreductase (EC 1.1.1.100), encoded by II1_RS02725 or II1_RS15800 or II1_RS17040 or II1_RS21925 or II1_RS19350 or II1_RS08970 or II1_RS09710. MetaNetX MNXR27642.
- 8-methyl-3-hydroxy-decanoyl-ACP → 8-methyl-trans-dec-2-enoyl-ACP + H2O in the cytosol. 8-methyl-3-hydroxy-decanoyl-ACP hydro-lyase (EC 4.2.1.59), no gene assigned. MetaNetX MNXR27643.
- 8-methyl-trans-dec-2-enoyl-ACP + H+ + NADH → 8-methyl-decanoyl-ACP + NAD+ in the cytosol. 8-methyl-trans-dec-2-enoyl-ACPNAD+ oxidoreductase (A-specific) (EC 1.3.1.9), encoded by II1_RS12380. MetaNetX MNXR27709.
- 8-methyl-decanoyl-ACP + H+ + Malonyl-[acyl-carrier protein] → 10-methyl-3-oxo-dodecanoyl-ACP + acyl carrier protein + CO2 in the cytosol. 8-methyl-decanoyl-ACPmalonyl-[acyl-carrier-protein] C-acyltransferase (decarboxylating) (EC 2.3.1.41), encoded by (II1_RS09570 or II1_RS20860) and (II1_RS20395 or II1_RS20865 or II1_RS20400). MetaNetX MNXR47557.
- 10-methyl-3-oxo-dodecanoyl-ACP + H+ + NADPH ⇌ 10-methyl-3-hydroxy-dodecanoyl-ACP + NADP+ in the cytosol. 10-methyl-3-oxo-dodecanoyl-ACPNADP+ oxidoreductase (EC 1.1.1.100), encoded by II1_RS15800 or II1_RS17040 or II1_RS21925 or II1_RS02725 or II1_RS09710 or II1_RS19350 or II1_RS08970. MetaNetX MNXR27646.
- 10-methyl-3-hydroxy-dodecanoyl-ACP → 10-methyl-trans-dodec-2-enoyl-ACP + H2O in the cytosol. 10-methyl-3-hydroxy-dodecanoyl-ACP hydro-lyase (EC 4.2.1.59), no gene assigned. MetaNetX MNXR27647.
- 10-methyl-trans-dodec-2-enoyl-ACP + H+ + NADH → 10-methyl-dodecanoyl-ACP + NAD+ in the cytosol. 10-methyl-trans-dodec-2-enoyl-ACPNAD+ oxidoreductase (A-specific) (EC 1.3.1.9), encoded by II1_RS12380. MetaNetX MNXR27710.
- 10-methyl-dodecanoyl-ACP + H+ + Malonyl-[acyl-carrier protein] → 12-methyl-3-oxo-tetra-decanoyl-ACP + acyl carrier protein + CO2 in the cytosol. 10-methyl-dodecanoyl-ACPmalonyl-[acyl-carrier-protein] C-acyltransferase (decarboxylating) (EC 2.3.1.41), encoded by (II1_RS09570 or II1_RS20860) and (II1_RS20400 or II1_RS20865 or II1_RS20395). MetaNetX MNXR47558.
- 12-methyl-3-oxo-tetra-decanoyl-ACP + H+ + NADPH ⇌ 12-methyl-3-hydroxy-tetra-decanoyl-ACP + NADP+ in the cytosol. 12-methyl-3-oxo-tetra-decanoyl-ACPNADP+ oxidoreductase (EC 1.1.1.100), encoded by II1_RS09710 or II1_RS19350 or II1_RS08970 or II1_RS17040 or II1_RS15800 or II1_RS21925 or II1_RS02725. MetaNetX MNXR27650.
- 12-methyl-3-hydroxy-tetra-decanoyl-ACP → 12-methyl-trans-tetra-dec-2-enoyl-ACP + H2O in the cytosol. 12-methyl-3-hydroxy-tetra-decanoyl-ACP hydro-lyase (EC 4.2.1.59), no gene assigned. MetaNetX MNXR27651.
- 12-methyl-trans-tetra-dec-2-enoyl-ACP + H+ + NADH → 12-methyl-tetra-decanoyl-ACP + NAD+ in the cytosol. 12-methyl-trans-tetra-dec-2-enoyl-ACPNAD+ oxidoreductase (A-specific) (EC 1.3.1.9), encoded by II1_RS12380. MetaNetX MNXR27711.
- 12-methyl-tetra-decanoyl-ACP + H+ + Malonyl-[acyl-carrier protein] → 14-methyl-3-oxo-hexa-decanoyl-ACP + acyl carrier protein + CO2 in the cytosol. 12-methyl-tetra-decanoyl-ACPmalonyl-[acyl-carrier-protein] C-acyltransferase (decarboxylating) (EC 2.3.1.41), encoded by (II1_RS20860 or II1_RS09570) and (II1_RS20395 or II1_RS20865 or II1_RS20400). MetaNetX MNXR47559.
- 14-methyl-3-oxo-hexa-decanoyl-ACP + H+ + NADPH ⇌ 14-methyl-3-hydroxy-hexa-decanoyl-ACP + NADP+ in the cytosol. 14-methyl-3-oxo-hexa-decanoyl-ACPNADP+ oxidoreductase (EC 1.1.1.100), encoded by II1_RS19350 or II1_RS08970 or II1_RS09710 or II1_RS02725 or II1_RS17040 or II1_RS15800 or II1_RS21925. MetaNetX MNXR27654.
- 14-methyl-3-hydroxy-hexa-decanoyl-ACP → 14-methyl-trans-hexa-dec-2-enoyl-ACP + H2O in the cytosol. 14-methyl-3-hydroxy-hexa-decanoyl-ACP hydro-lyase (EC 4.2.1.59), no gene assigned. MetaNetX MNXR27655.
- 14-methyl-trans-hexa-dec-2-enoyl-ACP + H+ + NADH → 14-methyl-hexa-decanoyl-ACP + NAD+ in the cytosol. 14-methyl-trans-hexa-dec-2-enoyl-ACPNAD+ oxidoreductase (A-specific) (EC 1.3.1.9), encoded by II1_RS12380. MetaNetX MNXR27712.
- 10-methyl-trans-undec-2-enoyl-ACP + H+ + NADH → 10-methyl-undecanoyl-ACP + NAD+ in the cytosol. 10-methyl-trans-undec-2-enoyl-ACPNAD+ oxidoreductase (A-specific) (EC 1.3.1.9), encoded by II1_RS12380. MetaNetX MNXR27722.
- 10-methyl-undecanoyl-ACP + H+ + Malonyl-[acyl-carrier protein] → 12-methyl-3-oxo-tridecanoyl-ACP + acyl carrier protein + CO2 in the cytosol. 10-methyl-undecanoyl-ACPmalonyl-[acyl-carrier-protein] C-acyltransferase (decarboxylating) (EC 2.3.1.41), encoded by (II1_RS09570 or II1_RS20860) and (II1_RS20400 or II1_RS20395 or II1_RS20865). MetaNetX MNXR47572.
- 12-methyl-3-oxo-tridecanoyl-ACP + H+ + NADPH ⇌ 12-methyl-3-hydroxy-tridecanoyl-ACP + NADP+ in the cytosol. 12-methyl-3-oxo-tridecanoyl-ACPNADP+ oxidoreductase (EC 1.1.1.100), encoded by II1_RS02725 or II1_RS21925 or II1_RS15800 or II1_RS17040 or II1_RS08970 or II1_RS19350 or II1_RS09710. MetaNetX MNXR27700.
- 12-methyl-trans-tridec-2-enoyl-ACP + H+ + NADH → 12-methyl-tridecanoyl-ACP + NAD+ in the cytosol. 12-methyl-trans-tridec-2-enoyl-ACPNAD+ oxidoreductase (A-specific) (EC 1.3.1.9), encoded by II1_RS12380. MetaNetX MNXR27723.
- 12-methyl-tridecanoyl-ACP + H+ + Malonyl-[acyl-carrier protein] → 14-methyl-3-oxo-pentadecanoyl-ACP + acyl carrier protein + CO2 in the cytosol. 12-methyl-tridecanoyl-ACPmalonyl-[acyl-carrier-protein] C-acyltransferase (decarboxylating) (EC 2.3.1.41), encoded by (II1_RS09570 or II1_RS20860) and (II1_RS20400 or II1_RS20395 or II1_RS20865). MetaNetX MNXR47573.
- 14-methyl-3-oxo-pentadecanoyl-ACP + H+ + NADPH ⇌ 14-methyl-3-hydroxy-pentadecanoyl-ACP + NADP+ in the cytosol. 14-methyl-3-oxo-pentadecanoyl-ACPNADP+ oxidoreductase (EC 1.1.1.100), encoded by II1_RS09710 or II1_RS19350 or II1_RS08970 or II1_RS15800 or II1_RS17040 or II1_RS21925 or II1_RS02725. MetaNetX MNXR27704.
- 14-methyl-trans-pentadec-2-enoyl-ACP + H+ + NADH → 14-methyl-pentadecanoyl-ACP + NAD+ in the cytosol. 14-methyl-trans-pentadec-2-enoyl-ACPNAD+ oxidoreductase (A-specific) (EC 1.3.1.9), encoded by II1_RS12380. MetaNetX MNXR27724.
- 4-methyl-trans-pent-2-enoyl-ACP + H+ + NADH → 4-methyl-pentanoyl-ACP + NAD+ in the cytosol. 4-methyl-trans-pent-2-enoyl-ACPNAD+ oxidoreductase (A-specific) (EC 1.3.1.9), encoded by II1_RS12380. MetaNetX MNXR27719.
- 4-methyl-pentanoyl-ACP + H+ + Malonyl-[acyl-carrier protein] → 6-methyl-3-oxo-heptanoyl-ACP + acyl carrier protein + CO2 in the cytosol. 4-methyl-pentanoyl-ACPmalonyl-[acyl-carrier-protein] C-acyltransferase (decarboxylating) (EC 2.3.1.41), encoded by (II1_RS20400 or II1_RS20395 or II1_RS20865) and (II1_RS20860 or II1_RS09570). MetaNetX MNXR47569.
- 6-methyl-3-oxo-heptanoyl-ACP + H+ + NADPH ⇌ 6-methyl-3-hydroxy-heptanoyl-ACP + NADP+ in the cytosol. 6-methyl-3-oxo-heptanoyl-ACPNADP+ oxidoreductase (EC 1.1.1.100), encoded by II1_RS02725 or II1_RS21925 or II1_RS17040 or II1_RS15800 or II1_RS08970 or II1_RS19350 or II1_RS09710. MetaNetX MNXR27688.
- 6-methyl-trans-hept-2-enoyl-ACP + H+ + NADH → 6-methyl-heptanoyl-ACP + NAD+ in the cytosol. 6-methyl-trans-hept-2-enoyl-ACPNAD+ oxidoreductase (A-specific) (EC 1.3.1.9), encoded by II1_RS12380. MetaNetX MNXR27720.
- 6-methyl-heptanoyl-ACP + H+ + Malonyl-[acyl-carrier protein] → 8-methyl-3-oxo-nonanoyl-ACP + acyl carrier protein + CO2 in the cytosol. 6-methyl-heptanoyl-ACPmalonyl-[acyl-carrier-protein] C-acyltransferase (decarboxylating) (EC 2.3.1.41), encoded by (II1_RS09570 or II1_RS20860) and (II1_RS20400 or II1_RS20395 or II1_RS20865). MetaNetX MNXR47570.
- 8-methyl-3-oxo-nonanoyl-ACP + H+ + NADPH ⇌ 8-methyl-3-hydroxy-nonanoyl-ACP + NADP+ in the cytosol. 8-methyl-3-oxo-nonanoyl-ACPNADP+ oxidoreductase (EC 1.1.1.100), encoded by II1_RS21925 or II1_RS17040 or II1_RS15800 or II1_RS02725 or II1_RS09710 or II1_RS08970 or II1_RS19350. MetaNetX MNXR27692.
- 8-methyl-trans-non-2-enoyl-ACP + H+ + NADH → 8-methyl-nonanoyl-ACP + NAD+ in the cytosol. 8-methyl-trans-non-2-enoyl-ACPNAD+ oxidoreductase (A-specific) (EC 1.3.1.9), encoded by II1_RS12380. MetaNetX MNXR27721.
- 8-methyl-nonanoyl-ACP + H+ + Malonyl-[acyl-carrier protein] → 10-methyl-3-oxo-undecanoyl-ACP + acyl carrier protein + CO2 in the cytosol. 8-methyl-nonanoyl-ACPmalonyl-[acyl-carrier-protein] C-acyltransferase (decarboxylating) (EC 2.3.1.41), encoded by (II1_RS09570 or II1_RS20860) and (II1_RS20400 or II1_RS20395 or II1_RS20865). MetaNetX MNXR47571.
- 10-methyl-3-oxo-undecanoyl-ACP + H+ + NADPH ⇌ 10-methyl-3-hydroxy-undecanoyl-ACP + NADP+ in the cytosol. 10-methyl-3-oxo-undecanoyl-ACPNADP+ oxidoreductase (EC 1.1.1.100), encoded by II1_RS21925 or II1_RS15800 or II1_RS17040 or II1_RS02725 or II1_RS09710 or II1_RS08970 or II1_RS19350. MetaNetX MNXR27696.
- 2-Methylprop-2-enoyl-CoA + H2O → (S)-3-Hydroxyisobutyryl-CoA in the cytosol. 3-hydroxyacyl-CoA dehydratase (3-hydroxyisobutyryl-CoA) (EC 4.2.1.17), encoded by WP_002158290.1 or II1_RS03435 or WP_002161387.1 or WP_002160412.1 or WP_002015489.1 or WP_002088868.1 or WP_002010905.1. MetaNetX MNXR32870.
- (R)-3-hydroxybutanoyl-CoA(4-) ⇌ crotonoyl-CoA(4-) + H2O in the cytosol. 3-hydroxyacyl-CoA ((R)-3-hydroxybutanoyl-CoA) (EC 4.2.1.55), encoded by WP_001067911.1 or WP_002161717.1 or II1_RS23905 or II1_RS07775 or II1_RS11455. MetaNetX MNXR154.
- (S)-3-hydroxybutanoyl-CoA(4-) ⇌ crotonoyl-CoA(4-) + H2O in the cytosol. 3-hydroxyacyl-CoA dehydratase (3-hydroxybutanoyl-CoA) (EC 4.2.1.17), encoded by WP_002088868.1 or WP_002010905.1 or WP_002161387.1 or WP_002160412.1 or WP_002015489.1 or II1_RS03435 or WP_002158290.1. MetaNetX MNXR1863.
- 2-methylcrotonoyl-CoA(4-) + H2O ⇌ (2S,3S)-3-hydroxy-2-methylbutanoyl-CoA(4-) in the cytosol. 2-Methylprop-2-enoyl-CoA (2-Methylbut-2-enoyl-CoA) (EC 4.2.1.17), encoded by (WP_002158290.1 or WP_002015489.1 or WP_002161387.1 or WP_002160412.1 or WP_002088868.1 or WP_002010905.1 or II1_RS03435) or II1_RS13475. MetaNetX MNXR1873.
- (2S,3S)-3-hydroxy-2-methylbutanoyl-CoA(4-) + NAD+ ⇌ 2-methylacetoacetyl-CoA(4-) + H+ + NADH in the cytosol. 3-hydroxyacyl-CoA dehydrogenase (2-Methylacetoacetyl-CoA) (EC 1.1.1.35), encoded by (II1_RS13475 and (II1_RS23900 or WP_002159981.1 or II1_RS13475)) or (II1_RS13475 or WP_002159981.1 or II1_RS23900). MetaNetX MNXR2909.
- ATP + CoA + tetradecanoate (n-C14:0) → AMP + Diphosphate + Tetradecanoyl-CoA (n-C14:0CoA) in the cytosol. Fatty-Acid- Coenzyme A Ligase (Tetradecanoate) (EC 6.2.1.3), encoded by WP_002160910.1 or II1_RS03425 or II1_RS21650 or II1_RS22605 or II1_RS26920 or II1_RS23915 or II1_RS22600 or WP_002158957.1 or II1_RS10055 or WP_002112110.1 or WP_002159120.1 or II1_RS09560 or II1_RS14785 or II1_RS10755.
- ATP + CoA + Hexadecanoate (n-C16:0) → AMP + Palmitoyl-CoA (n-C16:0CoA) + Diphosphate in the cytosol. C160 Fatty Acid Activation (EC 6.2.1.3), encoded by (II1_RS26920 or II1_RS23915 or WP_002160910.1 or II1_RS03425 or II1_RS21650 or II1_RS22605 or II1_RS10055 or WP_002158957.1 or II1_RS22600 or II1_RS14785 or WP_002159120.1 or II1_RS09560 or WP_002112110.1 or II1_RS10755) or II1_RS20675.
- ATP + CoA + Hexadecenoate (n-C16:1) ⇌ AMP + Hexadecenoyl-CoA (n-C16:1CoA) + Diphosphate in the cytosol. Fatty-Acid- Coenzyme A Ligase (Hexadecenoate), encoded by WP_002112110.1 or II1_RS14785 or WP_002159120.1 or II1_RS09560 or II1_RS10755 or II1_RS21650 or WP_002160910.1 or II1_RS03425 or II1_RS22605 or II1_RS26920 or II1_RS23915 or II1_RS22600 or II1_RS10055 or WP_002158957.1. MetaNetX MNXR99156.
- ATP + CoA + octadecanoate (n-C18:0) → AMP + Diphosphate + Stearoyl-CoA (n-C18:0CoA) in the cytosol. C180 Fatty Acid Activation (EC 6.2.1.3), encoded by II1_RS22600 or II1_RS10055 or WP_002158957.1 or II1_RS03425 or WP_002160910.1 or II1_RS21650 or II1_RS22605 or II1_RS26920 or II1_RS23915 or II1_RS10755 or WP_002112110.1 or II1_RS09560 or WP_002159120.1 or II1_RS14785.
- ATP + CoA + octadecenoate (n-C18:1) → AMP + Octadecenoyl-CoA (n-C18:1CoA) + Diphosphate in the cytosol. C181 Fatty Acid Activation (EC 6.2.1.3), encoded by II1_RS26920 or II1_RS23915 or II1_RS03425 or WP_002160910.1 or II1_RS21650 or II1_RS22605 or WP_002158957.1 or II1_RS10055 or II1_RS22600 or II1_RS09560 or WP_002159120.1 or II1_RS14785 or WP_002112110.1 or II1_RS10755.
- ATP + CoA + Fatty acid (Anteiso-C15:0) ⇌ fa4coa,Anteiso-C15:0 CoA Anteisopentadecanoyl-CoA + AMP + Diphosphate in the cytosol. fatty-acid--CoA ligase (ANTEISO15) (EC 6.2.1.3), encoded by II1_RS10755 or WP_002112110.1 or WP_002159120.1 or II1_RS09560 or II1_RS14785 or II1_RS22600 or II1_RS10055 or WP_002158957.1 or II1_RS03425 or WP_002160910.1 or II1_RS21650 or II1_RS22605 or II1_RS26920 or II1_RS23915. MetaNetX MNXR27602.
- ATP + CoA + Fatty acid (Anteiso-C17:0) ⇌ fa12coa,Anteiso-C17:0 CoA Anteisoheptadecanoyl-CoA + AMP + Diphosphate in the cytosol. fatty-acid--CoA ligase (ANTEISO17) (EC 6.2.1.3), encoded by WP_002112110.1 or II1_RS09560 or WP_002159120.1 or II1_RS14785 or II1_RS10755 or WP_002160910.1 or II1_RS21650 or II1_RS03425 or II1_RS22605 or II1_RS26920 or II1_RS23915 or II1_RS22600 or II1_RS10055 or WP_002158957.1. MetaNetX MNXR27605.
- ATP + CoA + Fatty acid (Iso-C14:0) ⇌ AMP + fa1coa,Iso-C14:0 CoA Isotetradecanoyl-CoA + Diphosphate in the cytosol. fatty-acid--CoA ligase (ISO14) (EC 6.2.1.3), encoded by II1_RS10755 or II1_RS09560 or WP_002159120.1 or II1_RS14785 or WP_002112110.1 or WP_002158957.1 or II1_RS10055 or II1_RS22600 or II1_RS23915 or II1_RS26920 or II1_RS22605 or II1_RS21650 or WP_002160910.1 or II1_RS03425. MetaNetX MNXR27601.
- ATP + CoA + Fatty acid (Iso-C15:0) ⇌ AMP + fa3coa,Iso-C15:0 CoA Isopentadecanoyl-CoA + Diphosphate in the cytosol. fatty-acid--CoA ligase (ISO15) (EC 6.2.1.3), encoded by II1_RS26920 or II1_RS23915 or WP_002160910.1 or II1_RS21650 or II1_RS03425 or II1_RS22605 or WP_002158957.1 or II1_RS10055 or II1_RS22600 or WP_002159120.1 or II1_RS14785 or II1_RS09560 or WP_002112110.1 or II1_RS10755. MetaNetX MNXR27603.
- ATP + CoA + Fatty acid (iso-C16:0) ⇌ AMP + fa6coa,Iso-C16:0 CoA Isohexadecanoyl-CoA + Diphosphate in the cytosol. fatty-acid--CoA ligase (ISO16) (EC 6.2.1.3), encoded by II1_RS09560 or WP_002159120.1 or II1_RS14785 or WP_002112110.1 or II1_RS10755 or II1_RS26920 or II1_RS23915 or II1_RS03425 or WP_002160910.1 or II1_RS21650 or II1_RS22605 or WP_002158957.1 or II1_RS10055 or II1_RS22600. MetaNetX MNXR27604.
- ATP + CoA + Fatty acid (Iso-C17:0) ⇌ AMP + fa11coa, Iso-C17:0 CoA Isoheptadecanoyl-CoA + Diphosphate in the cytosol. fatty-acid--CoA ligase (ISO17) (EC 6.2.1.3), encoded by II1_RS22600 or WP_002158957.1 or II1_RS10055 or WP_002160910.1 or II1_RS03425 or II1_RS21650 or II1_RS22605 or II1_RS26920 or II1_RS23915 or II1_RS10755 or WP_002112110.1 or WP_002159120.1 or II1_RS09560 or II1_RS14785. MetaNetX MNXR27606.
- Acetoacetyl-CoA + H+ + NADH ⇌ (S)-3-hydroxybutanoyl-CoA(4-) + NAD+ in the cytosol. 3-hydroxyacyl-CoA dehydrogenase (acetoacetyl-CoA) (EC 1.1.1.35), encoded by ((WP_002159981.1 or II1_RS23900 or II1_RS13475) and II1_RS13475) or (WP_002159981.1 or II1_RS23900 or II1_RS13475). MetaNetX MNXR2899.
- 3-Oxohexanoyl-CoA + H+ + NADH ⇌ (S)-3-Hydroxyhexanoyl-CoA + NAD+ in the cytosol. 3-hydroxyacyl-CoA dehydrogenase (3-oxohexanoyl-CoA) (EC 1.1.1.35), encoded by ((WP_002159981.1 or II1_RS23900 or II1_RS13475) and II1_RS13475) or (II1_RS13475 or II1_RS23900 or WP_002159981.1). MetaNetX MNXR2901.
- 3-Oxooctanoyl-CoA + H+ + NADH ⇌ (S)-3-Hydroxyoctanoyl-CoA + NAD+ in the cytosol. 3-hydroxyacyl-CoA dehydrogenase (3-oxooctanoyl-CoA) (EC 1.1.1.35), encoded by ((II1_RS13475 or II1_RS23900 or WP_002159981.1) and II1_RS13475) or (WP_002159981.1 or II1_RS23900 or II1_RS13475). MetaNetX MNXR2902.
- (S)-3-Hydroxyoctanoyl-CoA ⇌ H2O + trans-Oct-2-enoyl-CoA in the cytosol. 3-hydroxyacyl-CoA dehydratase (3-hydroxyoctanoyl-CoA) (EC 4.2.1.17), encoded by WP_002158290.1 or WP_002160412.1 or WP_002161387.1 or WP_002015489.1 or WP_002010905.1 or WP_002088868.1 or II1_RS03435. MetaNetX MNXR1867.
- 3-Oxodecanoyl-CoA + H+ + NADH ⇌ (S)-3-Hydroxydecanoyl-CoA + NAD+ in the cytosol. 3-hydroxyacyl-CoA dehydrogenase (3-oxodecanoyl-CoA) (EC 1.1.1.35), encoded by (II1_RS13475 and (WP_002159981.1 or II1_RS23900 or II1_RS13475)) or (II1_RS23900 or WP_002159981.1 or II1_RS13475). MetaNetX MNXR2903.
- (S)-3-Hydroxydecanoyl-CoA ⇌ trans-Dec-2-enoyl-CoA + H2O in the cytosol. 3-hydroxyacyl-CoA dehydratase (3-hydroxydecanoyl-CoA) (EC 4.2.1.17), encoded by WP_002158290.1 or II1_RS03435 or WP_002161387.1 or WP_002015489.1 or WP_002160412.1 or WP_002088868.1 or WP_002010905.1. MetaNetX MNXR1868.
- 3-Oxododecanoyl-CoA + H+ + NADH ⇌ (S)-3-Hydroxydodecanoyl-CoA + NAD+ in the cytosol. 3-hydroxyacyl-CoA dehydrogenase (3-oxododecanoyl-CoA) (EC 1.1.1.35), encoded by (II1_RS13475 and (II1_RS23900 or WP_002159981.1 or II1_RS13475)) or (II1_RS23900 or WP_002159981.1 or II1_RS13475). MetaNetX MNXR2904.
- (S)-3-Hydroxydodecanoyl-CoA ⇌ trans-Dodec-2-enoyl-CoA + H2O in the cytosol. 3-hydroxyacyl-CoA dehydratase (3-hydroxydodecanoyl-CoA) (EC 4.2.1.17), encoded by WP_002158290.1 or WP_002010905.1 or WP_002088868.1 or WP_002160412.1 or WP_002161387.1 or WP_002015489.1 or II1_RS03435. MetaNetX MNXR1869.
- 3-Oxotetradecanoyl-CoA + H+ + NADH ⇌ (S)-3-Hydroxytetradecanoyl-CoA + NAD+ in the cytosol. 3-hydroxyacyl-CoA dehydrogenase (3-oxotetradecanoyl-CoA) (EC 1.1.1.35), encoded by (II1_RS13475 and (II1_RS13475 or II1_RS23900 or WP_002159981.1)) or (II1_RS23900 or WP_002159981.1 or II1_RS13475). MetaNetX MNXR2905.
- (S)-3-Hydroxytetradecanoyl-CoA ⇌ H2O + trans-Tetradec-2-enoyl-CoA in the cytosol. 3-hydroxyacyl-CoA dehydratase (3-hydroxytetradecanoyl-CoA) (EC 4.2.1.17), encoded by WP_002088868.1 or WP_002010905.1 or WP_002015489.1 or WP_002161387.1 or WP_002160412.1 or II1_RS03435 or WP_002158290.1. MetaNetX MNXR1870.
- 3-oxopalmitoyl-CoA(4-) + H+ + NADH ⇌ (S)-3-Hydroxyhexadecanoyl-CoA + NAD+ in the cytosol. 3-hydroxyacyl-CoA dehydrogenase (3-oxohexadecanoyl-CoA) (EC 1.1.1.35), encoded by (II1_RS13475 and (II1_RS13475 or II1_RS23900 or WP_002159981.1)) or (II1_RS13475 or WP_002159981.1 or II1_RS23900). MetaNetX MNXR2906.
- (S)-3-Hydroxyhexadecanoyl-CoA ⇌ H2O + trans-Hexadec-2-enoyl-CoA in the cytosol. 3-hydroxyacyl-CoA dehydratase (3-hydroxyhexadecanoyl-CoA) (EC 4.2.1.17), encoded by II1_RS03435 or WP_002161387.1 or WP_002015489.1 or WP_002160412.1 or WP_002088868.1 or WP_002010905.1 or WP_002158290.1. MetaNetX MNXR1871.
- (3S)-3-Hydroxyadipyl-CoA + NAD+ → H+ + NADH + 3-Oxoadipyl-CoA in the cytosol. 3-hydroxyadipyl-CoA dehydrogenase (NADH) (EC 1.1.1.35), encoded by ((II1_RS13475 or II1_RS23900 or WP_002159981.1) and II1_RS13475) or (II1_RS13475 or WP_002159981.1 or II1_RS23900). MetaNetX MNXR60328.
- Acetyl-ACP + H+ + Malonyl-[acyl-carrier protein] → acyl carrier protein + Acetoacetyl-ACP + CO2 in the cytosol. beta-ketoacyl-ACP synthase (EC 2.3.1.41), encoded by (II1_RS20865 or II1_RS20395 or II1_RS20400) and (II1_RS20860 or II1_RS09570). MetaNetX MNXR83172.
- Acetoacetyl-ACP + H+ + NADPH ⇌ (3R)-3-Hydroxyacyl-[acyl-carrier protein] + NADP+ in the cytosol. 3-oxoacyl-[acyl-carrier-protein] reductase (n-C4:0) (EC 1.1.1.100), encoded by II1_RS02725 or II1_RS15800 or II1_RS17040 or II1_RS21925 or II1_RS19350 or II1_RS08970 or II1_RS09710. MetaNetX MNXR74285.
- (3R)-3-Hydroxyacyl-[acyl-carrier protein] → But-2-enoyl-[acyl-carrier protein] + H2O in the cytosol. 3-hydroxyacyl-[acyl-carrier-protein] dehydratase (n-C4:0) (EC 4.2.1.59), no gene assigned. MetaNetX MNXR71008.
- But-2-enoyl-[acyl-carrier protein] + H+ + NADH → Butyryl-ACP (n-C4:0ACP) + NAD+ in the cytosol. enoyl-[acyl-carrier-protein] reductase (NADH) (n-C4:0) (EC 1.3.1.9), encoded by II1_RS12380.
- Butyryl-ACP (n-C4:0ACP) + H+ + Malonyl-[acyl-carrier protein] → 3-Oxohexanoyl-[acyl-carrier protein] + acyl carrier protein + CO2 in the cytosol. 3-oxoacyl-[acyl-carrier-protein] synthase (n-C6:0) (EC 2.3.1.41), encoded by (II1_RS20400 or II1_RS20395 or II1_RS20865) and (II1_RS09570 or II1_RS20860). MetaNetX MNXR81385.
- 3-Oxohexanoyl-[acyl-carrier protein] + H+ + NADPH ⇌ (R)-3-Hydroxyhexanoyl-[acyl-carrier protein] + NADP+ in the cytosol. 3-oxoacyl-[acyl-carrier-protein] reductase (n-C6:0) (EC 1.1.1.100), encoded by II1_RS09710 or II1_RS19350 or II1_RS08970 or II1_RS15800 or II1_RS17040 or II1_RS21925 or II1_RS02725. MetaNetX MNXR68190.
- (R)-3-Hydroxyhexanoyl-[acyl-carrier protein] → H2O + trans-Hex-2-enoyl-[acyl-carrier protein] in the cytosol. 3-hydroxyacyl-[acyl-carrier-protein] dehydratase (n-C6:0) (EC 4.2.1.59), no gene assigned. MetaNetX MNXR68177.
- H+ + NADH + trans-Hex-2-enoyl-[acyl-carrier protein] → Hexanoyl-ACP (n-C6:0ACP) + NAD+ in the cytosol. enoyl-[acyl-carrier-protein] reductase (NADH) (n-C6:0) (EC 1.3.1.9), encoded by II1_RS12380. MetaNetX MNXR68780.
- H+ + Hexanoyl-ACP (n-C6:0ACP) + Malonyl-[acyl-carrier protein] → 3-Oxooctanoyl-[acyl-carrier protein] + acyl carrier protein + CO2 in the cytosol. 3-oxoacyl-[acyl-carrier-protein] synthase (n-C8:0) (EC 2.3.1.41), encoded by (II1_RS20400 or II1_RS20395 or II1_RS20865) and (II1_RS20860 or II1_RS09570). MetaNetX MNXR81386.
- 3-Oxooctanoyl-[acyl-carrier protein] + H+ + NADPH ⇌ (R)-3-Hydroxyoctanoyl-[acyl-carrier protein] + NADP+ in the cytosol. 3-oxoacyl-[acyl-carrier-protein] reductase (n-C8:0) (EC 1.1.1.100), encoded by II1_RS21925 or II1_RS17040 or II1_RS15800 or II1_RS02725 or II1_RS09710 or II1_RS08970 or II1_RS19350. MetaNetX MNXR68191.
- (R)-3-Hydroxyoctanoyl-[acyl-carrier protein] → H2O + trans-Oct-2-enoyl-[acyl-carrier protein] in the cytosol. 3-hydroxyacyl-[acyl-carrier-protein] dehydratase (n-C8:0) (EC 4.2.1.59), no gene assigned. MetaNetX MNXR68178.
- H+ + NADH + trans-Oct-2-enoyl-[acyl-carrier protein] → NAD+ + Octanoyl-ACP (n-C8:0ACP) in the cytosol. enoyl-[acyl-carrier-protein] reductase (NADH) (n-C8:0) (EC 1.3.1.9), encoded by II1_RS12380. MetaNetX MNXR68782.
- H+ + Malonyl-[acyl-carrier protein] + Octanoyl-ACP (n-C8:0ACP) → 3-Oxodecanoyl-[acyl-carrier protein] + acyl carrier protein + CO2 in the cytosol. 3-oxoacyl-[acyl-carrier-protein] synthase (n-C10:0) (EC 2.3.1.41), encoded by (II1_RS20860 or II1_RS09570) and (II1_RS20400 or II1_RS20395 or II1_RS20865). MetaNetX MNXR81380.
- 3-Oxodecanoyl-[acyl-carrier protein] + H+ + NADPH ⇌ (R)-3-Hydroxydecanoyl-[acyl-carrier protein] + NADP+ in the cytosol. 3-oxoacyl-[acyl-carrier-protein] reductase (n-C10:0) (EC 1.1.1.100), encoded by II1_RS17040 or II1_RS15800 or II1_RS21925 or II1_RS02725 or II1_RS09710 or II1_RS19350 or II1_RS08970. MetaNetX MNXR68183.
- (R)-3-Hydroxydecanoyl-[acyl-carrier protein] → H2O + trans-Dec-2-enoyl-[acyl-carrier protein] in the cytosol. 3-hydroxyacyl-[acyl-carrier-protein] dehydratase (n-C10:0) (EC 4.2.1.59), no gene assigned. MetaNetX MNXR68167.
- H+ + NADH + trans-Dec-2-enoyl-[acyl-carrier protein] → Decanoyl-ACP (n-C10:0ACP) + NAD+ in the cytosol. enoyl-[acyl-carrier-protein] reductase (NADH) (n-C10:0) (EC 1.3.1.9), encoded by II1_RS12380. MetaNetX MNXR68768.
- Decanoyl-ACP (n-C10:0ACP) + H+ + Malonyl-[acyl-carrier protein] → 3-Oxododecanoyl-[acyl-carrier protein] + acyl carrier protein + CO2 in the cytosol. 3-oxoacyl-[acyl-carrier-protein] synthase (n-C12:0) (EC 2.3.1.41), encoded by (II1_RS20400 or II1_RS20865 or II1_RS20395) and (II1_RS20860 or II1_RS09570). MetaNetX MNXR81381.
- 3-Oxododecanoyl-[acyl-carrier protein] + H+ + NADPH ⇌ (R)-3-Hydroxydodecanoyl-[acyl-carrier protein] + NADP+ in the cytosol. 3-oxoacyl-[acyl-carrier-protein] reductase (n-C12:0) (EC 1.1.1.100), encoded by II1_RS21925 or II1_RS17040 or II1_RS15800 or II1_RS02725 or II1_RS09710 or II1_RS08970 or II1_RS19350. MetaNetX MNXR68184.
- (R)-3-Hydroxydodecanoyl-[acyl-carrier protein] → H2O + trans-Dodec-2-enoyl-[acyl-carrier protein] in the cytosol. 3-hydroxyacyl-[acyl-carrier-protein] dehydratase (n-C12:0) (EC 4.2.1.59), no gene assigned. MetaNetX MNXR68168.
- H+ + NADH + trans-Dodec-2-enoyl-[acyl-carrier protein] → Dodecanoyl-ACP (n-C12:0ACP) + NAD+ in the cytosol. enoyl-[acyl-carrier-protein] reductase (NADH) (n-C12:0) (EC 1.3.1.9), encoded by II1_RS12380. MetaNetX MNXR68770.
- Dodecanoyl-ACP (n-C12:0ACP) + H+ + Malonyl-[acyl-carrier protein] → 3-Oxotetradecanoyl-[acyl-carrier protein] + acyl carrier protein + CO2 in the cytosol. 3-oxoacyl-[acyl-carrier-protein] synthase (n-C14:0) (EC 2.3.1.41), encoded by (II1_RS20400 or II1_RS20395 or II1_RS20865) and (II1_RS09570 or II1_RS20860). MetaNetX MNXR81382.
- 3-Oxotetradecanoyl-[acyl-carrier protein] + H+ + NADPH ⇌ (R)-3-Hydroxytetradecanoyl-[acyl-carrier protein] + NADP+ in the cytosol. 3-oxoacyl-[acyl-carrier-protein] reductase (n-C14:0) (EC 1.1.1.100), encoded by II1_RS19350 or II1_RS08970 or II1_RS09710 or II1_RS02725 or II1_RS17040 or II1_RS15800 or II1_RS21925. MetaNetX MNXR68185.
- (R)-3-Hydroxytetradecanoyl-[acyl-carrier protein] → H2O + trans-Tetradec-2-enoyl-[acyl-carrier protein] in the cytosol. 3-hydroxyacyl-[acyl-carrier-protein] dehydratase (n-C14:0) (EC 4.2.1.59), no gene assigned. MetaNetX MNXR68170.
- H+ + NADH + trans-Tetradec-2-enoyl-[acyl-carrier protein] → Myristoyl-ACP (n-C14:0ACP) + NAD+ in the cytosol. enoyl-[acyl-carrier-protein] reductase (NADH) (n-C14:0) (EC 1.3.1.9), encoded by II1_RS12380. MetaNetX MNXR68773.
- H+ + Malonyl-[acyl-carrier protein] + Myristoyl-ACP (n-C14:0ACP) → 3-Oxohexadecanoyl-[acyl-carrier protein] + acyl carrier protein + CO2 in the cytosol. 3-oxoacyl-[acyl-carrier-protein] synthase (n-C16:0) (EC 2.3.1.41), encoded by (II1_RS20400 or II1_RS20395 or II1_RS20865) and (II1_RS09570 or II1_RS20860). MetaNetX MNXR81383.
- 3-Oxohexadecanoyl-[acyl-carrier protein] + H+ + NADPH ⇌ R-3-hydroxypalmitoyl-[acyl-carrier protein] + NADP+ in the cytosol. 3-oxoacyl-[acyl-carrier-protein] reductase (n-C16:0) (EC 1.1.1.100), encoded by II1_RS19350 or II1_RS08970 or II1_RS09710 or II1_RS02725 or II1_RS15800 or II1_RS17040 or II1_RS21925. MetaNetX MNXR68186.
- R-3-hydroxypalmitoyl-[acyl-carrier protein] → H2O + trans-Hexadec-2-enoyl-[acyl-carrier protein] in the cytosol. 3-hydroxyacyl-[acyl-carrier-protein] dehydratase (n-C16:0) (EC 4.2.1.59), no gene assigned. MetaNetX MNXR68172.
- H+ + NADH + trans-Hexadec-2-enoyl-[acyl-carrier protein] → NAD+ + Palmitoyl-ACP (n-C16:0ACP) in the cytosol. enoyl-[acyl-carrier-protein] reductase (NADH) (n-C16:0) (EC 1.3.1.9), encoded by II1_RS12380. MetaNetX MNXR74372.
- H+ + Malonyl-[acyl-carrier protein] + Palmitoyl-ACP (n-C16:0ACP) → 3-Oxooctadecanoyl-[acyl-carrier protein] + acyl carrier protein + CO2 in the cytosol. 3-oxoacyl-[acyl-carrier-protein] synthase (n-C18:0) (EC 2.3.1.41), encoded by (II1_RS20860 or II1_RS09570) and (II1_RS20395 or II1_RS20865 or II1_RS20400). MetaNetX MNXR79893.
- 3-Oxooctadecanoyl-[acyl-carrier protein] + H+ + NADPH ⇌ (R)-3-Hydroxyoctadecanoyl-[acyl-carrier protein] + NADP+ in the cytosol. 3-oxoacyl-[acyl-carrier-protein] reductase (n-C18:0) (EC 1.1.1.100), encoded by II1_RS02725 or II1_RS21925 or II1_RS15800 or II1_RS17040 or II1_RS08970 or II1_RS19350 or II1_RS09710. MetaNetX MNXR27735.
- (R)-3-Hydroxyoctadecanoyl-[acyl-carrier protein] → H2O + trans-octadec-2-enoyl-[acyl-carrier protein] in the cytosol. 3-hydroxyacyl-[acyl-carrier-protein] dehydratase (n-C18:0) (EC 4.2.1.59), no gene assigned. MetaNetX MNXR27736.
- H+ + NADH + trans-octadec-2-enoyl-[acyl-carrier protein] → NAD+ + Octadecanoyl-ACP (n-C18:0ACP) in the cytosol. enoyl-[acyl-carrier-protein] reductase (NADH) (n-C18:0) (EC 1.3.1.9), encoded by II1_RS12380. MetaNetX MNXR27738.
- arachidyl coenzyme A + H2O ⇌ arachidate + CoA + H+ in the cytosol. Palmitoyl Coenzyme A Hydrolase, encoded by WP_002161316.1. MetaNetX MNXR103462.